# Fatty acid metabolism - Dechloromonas aquae
KEGG pathway daj01212
Organism: Dechloromonas aquae (Prokaryotes > Bacteria > Betaproteobacteria > Dechloromonas)
Projected from a reference pathway through KEGG orthologs, so not all of it need apply to this organism.
Only part of this genome's gene assignments is listed here.
Class: Pathway map

Fatty acid biosynthesis, elongation (module M00083, complete in this genome):
(1) Acetyl-[acyl-carrier protein] + Malonyl-[acyl-carrier protein] => Acetoacetyl-[acp]. Acetyl-[acyl-carrier protein] + Malonyl-[acyl-carrier protein] <=> Acetoacetyl-[acp] + CO2 + Acyl-carrier protein (R04355, EC 2.3.1.179). Catalysed by 3-oxoacyl-[acyl-carrier-protein] synthase II: fabF (VX159_06775).
(2) Acetoacetyl-[acp] => (3R)-3-Hydroxybutanoyl-[acyl-carrier protein]. (3R)-3-Hydroxybutanoyl-[acyl-carrier protein] + NADP+ <=> Acetoacetyl-[acp] + NADPH + H+ (R04533, EC 1.1.1.100). Catalysed by 3-oxoacyl-[acyl-carrier protein] reductase: fabG (VX159_06765).
(3) (3R)-3-Hydroxybutanoyl-[acyl-carrier protein] => But-2-enoyl-[acyl-carrier protein]. (3R)-3-Hydroxybutanoyl-[acyl-carrier protein] <=> But-2-enoyl-[acyl-carrier protein] + H2O (R04428, EC 4.2.1.59). Catalysed by 3-hydroxyacyl-[acyl-carrier-protein] dehydratase: fabZ (VX159_09805).
(4) But-2-enoyl-[acyl-carrier protein] => Butyryl-[acp]. Butyryl-[acp] + NAD+ <=> But-2-enoyl-[acyl-carrier protein] + NADH + H+ (R04429, EC 1.3.1.9). Catalysed by enoyl-[acyl-carrier protein] reductase I: fabI (VX159_06490), fabI (VX159_07885). Alternatively: Butyryl-[acp] + NADP+ <=> But-2-enoyl-[acyl-carrier protein] + NADPH + H+ (R04430, EC 1.3.1.10). Catalysed by enoyl-[acyl-carrier protein] reductase I: fabI.
(5) Butyryl-[acp] + Malonyl-[acyl-carrier protein] => 3-Oxohexanoyl-[acp]. Butyryl-[acp] + Malonyl-[acyl-carrier protein] <=> 3-Oxohexanoyl-[acp] + CO2 + Acyl-carrier protein (R04952, EC 2.3.1.179). Catalysed by 3-oxoacyl-[acyl-carrier-protein] synthase II: fabF.
(6) 3-Oxohexanoyl-[acp] => (3R)-3-Hydroxyhexanoyl-[acyl-carrier protein]. (3R)-3-Hydroxyhexanoyl-[acyl-carrier protein] + NADP+ <=> 3-Oxohexanoyl-[acp] + NADPH + H+ (R04953, EC 1.1.1.100). Catalysed by 3-oxoacyl-[acyl-carrier protein] reductase: fabG.
(7) (3R)-3-Hydroxyhexanoyl-[acyl-carrier protein] => trans-Hex-2-enoyl-[acp]. (3R)-3-Hydroxyhexanoyl-[acyl-carrier protein] <=> trans-Hex-2-enoyl-[acp] + H2O (R04954, EC 4.2.1.59). Catalysed by 3-hydroxyacyl-[acyl-carrier-protein] dehydratase: fabZ.
(8) trans-Hex-2-enoyl-[acp] => Hexanoyl-[acp]. Hexanoyl-[acp] + NAD+ <=> trans-Hex-2-enoyl-[acp] + NADH + H+ (R04955, EC 1.3.1.9). Catalysed by enoyl-[acyl-carrier protein] reductase I: fabI. Alternatively: Hexanoyl-[acp] + NADP+ <=> trans-Hex-2-enoyl-[acp] + NADPH + H+ (R04956, EC 1.3.1.10). Catalysed by enoyl-[acyl-carrier protein] reductase I: fabI.
(9) Hexanoyl-[acp] + Malonyl-[acyl-carrier protein] => 3-Oxooctanoyl-[acp]. Hexanoyl-[acp] + Malonyl-[acyl-carrier protein] <=> 3-Oxooctanoyl-[acp] + CO2 + Acyl-carrier protein (R04957, EC 2.3.1.179). Catalysed by 3-oxoacyl-[acyl-carrier-protein] synthase II: fabF.
(10) 3-Oxooctanoyl-[acp] => (3R)-3-Hydroxyoctanoyl-[acyl-carrier protein]. (3R)-3-Hydroxyoctanoyl-[acyl-carrier protein] + NADP+ <=> 3-Oxooctanoyl-[acp] + NADPH + H+ (R04536, EC 1.1.1.100). Catalysed by 3-oxoacyl-[acyl-carrier protein] reductase: fabG.
(11) (3R)-3-Hydroxyoctanoyl-[acyl-carrier protein] => trans-Oct-2-enoyl-[acp]. (3R)-3-Hydroxyoctanoyl-[acyl-carrier protein] <=> trans-Oct-2-enoyl-[acp] + H2O (R04537, EC 4.2.1.59). Catalysed by 3-hydroxyacyl-[acyl-carrier-protein] dehydratase: fabZ.
(12) trans-Oct-2-enoyl-[acp] => Octanoyl-[acp]. Octanoyl-[acp] + NAD+ <=> trans-Oct-2-enoyl-[acp] + NADH + H+ (R04958, EC 1.3.1.9). Catalysed by enoyl-[acyl-carrier protein] reductase I: fabI. Alternatively: Octanoyl-[acp] + NADP+ <=> trans-Oct-2-enoyl-[acp] + NADPH + H+ (R04959, EC 1.3.1.10). Catalysed by enoyl-[acyl-carrier protein] reductase I: fabI.
(13) Octanoyl-[acp] + Malonyl-[acyl-carrier protein] => 3-Oxodecanoyl-[acp]. Octanoyl-[acp] + Malonyl-[acyl-carrier protein] <=> 3-Oxodecanoyl-[acp] + CO2 + Acyl-carrier protein (R04960, EC 2.3.1.179). Catalysed by 3-oxoacyl-[acyl-carrier-protein] synthase II: fabF.
(14) 3-Oxodecanoyl-[acp] => (3R)-3-Hydroxydecanoyl-[acyl-carrier protein]. (3R)-3-Hydroxydecanoyl-[acyl-carrier protein] + NADP+ <=> 3-Oxodecanoyl-[acp] + NADPH (R04534, EC 1.1.1.100). Catalysed by 3-oxoacyl-[acyl-carrier protein] reductase: fabG.
(15) (3R)-3-Hydroxydecanoyl-[acyl-carrier protein] => trans-Dec-2-enoyl-[acp]. (3R)-3-Hydroxydecanoyl-[acyl-carrier protein] <=> trans-Dec-2-enoyl-[acp] + H2O (R04535, EC 4.2.1.59). Catalysed by 3-hydroxyacyl-[acyl-carrier-protein] dehydratase: fabZ.
(16) trans-Dec-2-enoyl-[acp] => Decanoyl-[acp]. Decanoyl-[acp] + NAD+ <=> trans-Dec-2-enoyl-[acp] + NADH + H+ (R04961, EC 1.3.1.9). Catalysed by enoyl-[acyl-carrier protein] reductase I: fabI. Alternatively: Decanoyl-[acp] + NADP+ <=> trans-Dec-2-enoyl-[acp] + NADPH + H+ (R04962, EC 1.3.1.10). Catalysed by enoyl-[acyl-carrier protein] reductase I: fabI.
(17) Decanoyl-[acp] + Malonyl-[acyl-carrier protein] => 3-Oxododecanoyl-[acp]. Decanoyl-[acp] + Malonyl-[acyl-carrier protein] <=> 3-Oxododecanoyl-[acp] + CO2 + Acyl-carrier protein (R04963, EC 2.3.1.179). Catalysed by 3-oxoacyl-[acyl-carrier-protein] synthase II: fabF.
(18) 3-Oxododecanoyl-[acp] => (3R)-3-Hydroxydodecanoyl-[acyl-carrier protein]. (3R)-3-Hydroxydodecanoyl-[acyl-carrier protein] + NADP+ <=> 3-Oxododecanoyl-[acp] + NADPH + H+ (R04964, EC 1.1.1.100). Catalysed by 3-oxoacyl-[acyl-carrier protein] reductase: fabG.
(19) (3R)-3-Hydroxydodecanoyl-[acyl-carrier protein] => trans-Dodec-2-enoyl-[acp]. (3R)-3-Hydroxydodecanoyl-[acyl-carrier protein] <=> trans-Dodec-2-enoyl-[acp] + H2O (R04965, EC 4.2.1.59). Catalysed by 3-hydroxyacyl-[acyl-carrier-protein] dehydratase: fabZ.
(20) trans-Dodec-2-enoyl-[acp] => Dodecanoyl-[acyl-carrier protein]. Dodecanoyl-[acyl-carrier protein] + NAD+ <=> trans-Dodec-2-enoyl-[acp] + NADH + H+ (R04724, EC 1.3.1.9). Catalysed by enoyl-[acyl-carrier protein] reductase I: fabI. Alternatively: Dodecanoyl-[acyl-carrier protein] + NADP+ <=> trans-Dodec-2-enoyl-[acp] + NADPH + H+ (R04725, EC 1.3.1.10). Catalysed by enoyl-[acyl-carrier protein] reductase I: fabI.
(21) Dodecanoyl-[acyl-carrier protein] + Malonyl-[acyl-carrier protein] => 3-Oxotetradecanoyl-[acp]. Dodecanoyl-[acyl-carrier protein] + Malonyl-[acyl-carrier protein] <=> 3-Oxotetradecanoyl-[acp] + CO2 + Acyl-carrier protein (R04726, EC 2.3.1.179). Catalysed by 3-oxoacyl-[acyl-carrier-protein] synthase II: fabF.
(22) 3-Oxotetradecanoyl-[acp] => (3R)-3-Hydroxytetradecanoyl-[acyl-carrier protein]. (3R)-3-Hydroxytetradecanoyl-[acyl-carrier protein] + NADP+ <=> 3-Oxotetradecanoyl-[acp] + NADPH + H+ (R04566, EC 1.1.1.100). Catalysed by 3-oxoacyl-[acyl-carrier protein] reductase: fabG.
(23) (3R)-3-Hydroxytetradecanoyl-[acyl-carrier protein] => trans-Tetradec-2-enoyl-[acp]. (3R)-3-Hydroxytetradecanoyl-[acyl-carrier protein] <=> trans-Tetradec-2-enoyl-[acp] + H2O (R04568, EC 4.2.1.59). Catalysed by 3-hydroxyacyl-[acyl-carrier-protein] dehydratase: fabZ.
(24) trans-Tetradec-2-enoyl-[acp] => Tetradecanoyl-[acp]. Tetradecanoyl-[acp] + NAD+ <=> trans-Tetradec-2-enoyl-[acp] + NADH + H+ (R04966, EC 1.3.1.9). Catalysed by enoyl-[acyl-carrier protein] reductase I: fabI. Alternatively: Tetradecanoyl-[acp] + NADP+ <=> trans-Tetradec-2-enoyl-[acp] + NADPH + H+ (R04967, EC 1.3.1.10). Catalysed by enoyl-[acyl-carrier protein] reductase I: fabI.
(25) Tetradecanoyl-[acp] + Malonyl-[acyl-carrier protein] => 3-Oxohexadecanoyl-[acp]. Tetradecanoyl-[acp] + Malonyl-[acyl-carrier protein] <=> 3-Oxohexadecanoyl-[acp] + CO2 + Acyl-carrier protein (R04968, EC 2.3.1.179). Catalysed by 3-oxoacyl-[acyl-carrier-protein] synthase II: fabF.
(26) 3-Oxohexadecanoyl-[acp] => (3R)-3-Hydroxypalmitoyl-[acyl-carrier protein]. (3R)-3-Hydroxypalmitoyl-[acyl-carrier protein] + NADP+ <=> 3-Oxohexadecanoyl-[acp] + NADPH + H+ (R04543, EC 1.1.1.100). Catalysed by 3-oxoacyl-[acyl-carrier protein] reductase: fabG.
(27) (3R)-3-Hydroxypalmitoyl-[acyl-carrier protein] => trans-Hexadec-2-enoyl-[acp]. (3R)-3-Hydroxypalmitoyl-[acyl-carrier protein] <=> trans-Hexadec-2-enoyl-[acp] + H2O (R04544, EC 4.2.1.59). Catalysed by 3-hydroxyacyl-[acyl-carrier-protein] dehydratase: fabZ.
(28) trans-Hexadec-2-enoyl-[acp] => Hexadecanoyl-[acp]. Hexadecanoyl-[acp] + NAD+ <=> trans-Hexadec-2-enoyl-[acp] + NADH + H+ (R04969, EC 1.3.1.9). Catalysed by enoyl-[acyl-carrier protein] reductase I: fabI. Alternatively: Hexadecanoyl-[acp] + NADP+ <=> trans-Hexadec-2-enoyl-[acp] + NADPH + H+ (R04970, EC 1.3.1.10). Catalysed by enoyl-[acyl-carrier protein] reductase I: fabI.

beta-Oxidation (module M00087, complete in this genome):
(1) Palmitoyl-CoA => trans-Hexadec-2-enoyl-CoA. Reaction R01279.
(2) trans-Hexadec-2-enoyl-CoA <=> (S)-3-Hydroxyhexadecanoyl-CoA. (S)-3-Hydroxyhexadecanoyl-CoA <=> trans-Hexadec-2-enoyl-CoA + H2O (R04738, EC 4.2.1.17). Catalysed by 3-hydroxyacyl-CoA dehydrogenase / enoyl-CoA hydratase / 3-hydroxybutyryl-CoA epimerase: VX159_05765.
(3) (S)-3-Hydroxyhexadecanoyl-CoA <=> 3-Oxopalmitoyl-CoA. (S)-3-Hydroxyhexadecanoyl-CoA + NAD+ <=> 3-Oxopalmitoyl-CoA + NADH + H+ (R04737, EC 1.1.1.35). Catalysed by 3-hydroxyacyl-CoA dehydrogenase / enoyl-CoA hydratase / 3-hydroxybutyryl-CoA epimerase: VX159_05765.
(4) 3-Oxopalmitoyl-CoA <=> Tetradecanoyl-CoA + Acetyl-CoA. Reaction R03991.
(5) Tetradecanoyl-CoA => trans-Tetradec-2-enoyl-CoA. Reaction R03990.
(6) trans-Tetradec-2-enoyl-CoA <=> (S)-3-Hydroxytetradecanoyl-CoA. (S)-3-Hydroxytetradecanoyl-CoA <=> trans-Tetradec-2-enoyl-CoA + H2O (R04740, EC 4.2.1.17). Catalysed by 3-hydroxyacyl-CoA dehydrogenase / enoyl-CoA hydratase / 3-hydroxybutyryl-CoA epimerase: VX159_05765.
(7) (S)-3-Hydroxytetradecanoyl-CoA <=> 3-Oxotetradecanoyl-CoA. (S)-3-Hydroxytetradecanoyl-CoA + NAD+ <=> 3-Oxotetradecanoyl-CoA + NADH (R04739, EC 1.1.1.35). Catalysed by 3-hydroxyacyl-CoA dehydrogenase / enoyl-CoA hydratase / 3-hydroxybutyryl-CoA epimerase: VX159_05765.
(8) 3-Oxotetradecanoyl-CoA <=> Lauroyl-CoA + Acetyl-CoA. Reaction R03858.
(9) Lauroyl-CoA => 2-trans-Dodecenoyl-CoA. Reaction R03857.
(10) 2-trans-Dodecenoyl-CoA <=> (S)-3-Hydroxydodecanoyl-CoA. (S)-3-Hydroxydodecanoyl-CoA <=> 2-trans-Dodecenoyl-CoA + H2O (R04170, EC 4.2.1.17). Catalysed by 3-hydroxyacyl-CoA dehydrogenase / enoyl-CoA hydratase / 3-hydroxybutyryl-CoA epimerase: VX159_05765.
(11) (S)-3-Hydroxydodecanoyl-CoA <=> 3-Oxododecanoyl-CoA. (S)-3-Hydroxydodecanoyl-CoA + NAD+ <=> 3-Oxododecanoyl-CoA + NADH + H+ (R04741, EC 1.1.1.35). Catalysed by 3-hydroxyacyl-CoA dehydrogenase / enoyl-CoA hydratase / 3-hydroxybutyryl-CoA epimerase: VX159_05765.
(12) 3-Oxododecanoyl-CoA <=> Decanoyl-CoA + Acetyl-CoA. Reaction R04742.
(13) Decanoyl-CoA => trans-Dec-2-enoyl-CoA. Reaction R04754.
(14) trans-Dec-2-enoyl-CoA <=> (S)-Hydroxydecanoyl-CoA. (S)-Hydroxydecanoyl-CoA <=> trans-Dec-2-enoyl-CoA + H2O (R04744, EC 4.2.1.17). Catalysed by 3-hydroxyacyl-CoA dehydrogenase / enoyl-CoA hydratase / 3-hydroxybutyryl-CoA epimerase: VX159_05765.
(15) (S)-Hydroxydecanoyl-CoA <=> 3-Oxodecanoyl-CoA. Reaction R04743.
(16) 3-Oxodecanoyl-CoA <=> Octanoyl-CoA + Acetyl-CoA. Reaction R03778.
(17) Octanoyl-CoA => trans-Oct-2-enoyl-CoA. Reaction R03777.
(18) trans-Oct-2-enoyl-CoA <=> (S)-3-Hydroxyoctanoyl-CoA. (S)-3-Hydroxyoctanoyl-CoA <=> trans-Oct-2-enoyl-CoA + H2O (R04746, EC 4.2.1.17). Catalysed by 3-hydroxyacyl-CoA dehydrogenase / enoyl-CoA hydratase / 3-hydroxybutyryl-CoA epimerase: VX159_05765.
(19) (S)-3-Hydroxyoctanoyl-CoA <=> 3-Oxooctanoyl-CoA. (S)-3-Hydroxyoctanoyl-CoA + NAD+ <=> 3-Oxooctanoyl-CoA + NADH + H+ (R04745, EC 1.1.1.35). Catalysed by 3-hydroxyacyl-CoA dehydrogenase / enoyl-CoA hydratase / 3-hydroxybutyryl-CoA epimerase: VX159_05765.
(20) 3-Oxooctanoyl-CoA <=> Hexanoyl-CoA + Acetyl-CoA. Reaction R04747.
(21) Hexanoyl-CoA => trans-Hex-2-enoyl-CoA. Hexanoyl-CoA + FAD <=> trans-Hex-2-enoyl-CoA + FADH2 (R04751, EC 1.3.8.1). Catalysed by butyryl-CoA dehydrogenase: VX159_15710.
(22) trans-Hex-2-enoyl-CoA <=> (S)-Hydroxyhexanoyl-CoA. (S)-Hydroxyhexanoyl-CoA <=> trans-Hex-2-enoyl-CoA + H2O (R04749, EC 4.2.1.17). Catalysed by 3-hydroxyacyl-CoA dehydrogenase / enoyl-CoA hydratase / 3-hydroxybutyryl-CoA epimerase: VX159_05765.
(23) (S)-Hydroxyhexanoyl-CoA <=> 3-Oxohexanoyl-CoA. (S)-Hydroxyhexanoyl-CoA + NAD+ <=> 3-Oxohexanoyl-CoA + NADH + H+ (R04748, EC 1.1.1.35). Catalysed by 3-hydroxyacyl-CoA dehydrogenase / enoyl-CoA hydratase / 3-hydroxybutyryl-CoA epimerase: VX159_05765.
(24) 3-Oxohexanoyl-CoA <=> Butanoyl-CoA + Acetyl-CoA. Reaction R01177.
(25) Butanoyl-CoA <=> Crotonoyl-CoA. Butanoyl-CoA + FAD <=> FADH2 + Crotonoyl-CoA (R01175, EC 1.3.8.1). Catalysed by butyryl-CoA dehydrogenase: VX159_15710.
(26) Crotonoyl-CoA <=> (S)-3-Hydroxybutanoyl-CoA. (S)-3-Hydroxybutanoyl-CoA <=> Crotonoyl-CoA + H2O (R03026, EC 4.2.1.17). Catalysed by 3-hydroxyacyl-CoA dehydrogenase / enoyl-CoA hydratase / 3-hydroxybutyryl-CoA epimerase: VX159_05765.
(27) (S)-3-Hydroxybutanoyl-CoA <=> Acetoacetyl-CoA. (S)-3-Hydroxybutanoyl-CoA + NAD+ <=> Acetoacetyl-CoA + NADH + H+ (R01975, EC 1.1.1.35). Catalysed by 3-hydroxyacyl-CoA dehydrogenase / enoyl-CoA hydratase / 3-hydroxybutyryl-CoA epimerase: VX159_05765.
(28) Acetoacetyl-CoA <=> Acetyl-CoA. Reaction R00238.

Fatty acid biosynthesis, initiation (module M00082, partly present):
(1) Acetyl-CoA => Malonyl-CoA. ATP + Acetyl-CoA + HCO3- <=> ADP + Orthophosphate + Malonyl-CoA (R00742, EC 6.4.1.2). Catalysed by acetyl-CoA carboxylase, biotin carboxylase subunit: accC (VX159_00150); acetyl-CoA carboxylase carboxyl transferase subunit alpha: VX159_11330; acetyl-CoA carboxylase carboxyl transferase subunit beta: accD (VX159_04730); acetyl-CoA carboxylase biotin carboxyl carrier protein: accB (VX159_00140).
(2) Malonyl-CoA => Malonyl-[acyl-carrier protein]. Malonyl-CoA + Acyl-carrier protein <=> CoA + Malonyl-[acyl-carrier protein] (R01626, EC 2.3.1.39). Catalysed by [acyl-carrier-protein] S-malonyltransferase: fabD (VX159_06760).
(3) From the substrate of step 1: Acetyl-CoA => Acetyl-[acyl-carrier protein]. Reaction R01624.
(4) Acetyl-[acyl-carrier protein] + Malonyl-[acyl-carrier protein] => Acetoacetyl-[acp]. Reaction R04355 (fabF), as in step 1 of module M00083.

Further reactions:
* Hexadecanoyl-[acp] => 3-Oxostearoyl-[acp]. Hexadecanoyl-[acp] + Malonyl-[acyl-carrier protein] <=> 3-Oxostearoyl-[acp] + Acyl-carrier protein + CO2 (R07762, EC 2.3.1.179). Catalysed by 3-oxoacyl-[acyl-carrier-protein] synthase II: fabF.
* 3-Oxostearoyl-[acp] => (3R)-3-Hydroxyoctadecanoyl-[acyl-carrier protein]. 3-Oxostearoyl-[acp] + NADPH + H+ <=> (3R)-3-Hydroxyoctadecanoyl-[acyl-carrier protein] + NADP+ (R07763, EC 1.1.1.100). Catalysed by 3-oxoacyl-[acyl-carrier protein] reductase: fabG.
* (3R)-3-Hydroxyoctadecanoyl-[acyl-carrier protein] => (2E)-Octadecenoyl-[acp]. (3R)-3-Hydroxyoctadecanoyl-[acyl-carrier protein] <=> (2E)-Octadecenoyl-[acp] + H2O (R07764, EC 2.3.1.-, 4.2.1.-). Catalysed by 3-hydroxyacyl-[acyl-carrier-protein] dehydratase: fabZ.
* (2E)-Octadecenoyl-[acp] => Octadecanoyl-[acyl-carrier protein]. (2E)-Octadecenoyl-[acp] + NADH + H+ <=> Octadecanoyl-[acyl-carrier protein] + NAD+ (R07765, EC 1.3.1.9). Catalysed by enoyl-[acyl-carrier protein] reductase I: fabI.

Modules complete in this genome:
* Fatty acid biosynthesis, elongation (M00083)
* beta-Oxidation (M00087)
